gimme_output (diCenzo-GC/Tn-Core): Aminoacyl-tRNA biosynthesis
Organism: an organism or community that the file does not name
21 reactions and 22 genes.
The model file names no subsystems; reactions are grouped by the subsystem or pathway that their identifiers have in BiGG, VMH, KEGG or MetaCyc, so a group may be only a fragment of its pathway.

- H+ + ATP + L-Alanine + tRNA(Ala) => PPi + AMP + L-Alanyl-tRNA in the cytosol. L-Alanyl-tRNA(Ala) synthetase (EC 6.1.1.7), encoded by smc00475. PROTEIN_ASSOCIATION:Sc00475;PROTEIN_CLASS:6.1.1.7
- H+ + ATP + L-Arginine + tRNA(Arg) => PPi + AMP + L-Arginyl-tRNA in the cytosol. L-Arginyl-tRNA(Arg) synthetase (EC 6.1.1.19), encoded by smc02073. PROTEIN_ASSOCIATION:argS;PROTEIN_CLASS:6.1.1.19
- H+ + ATP + L-Aspartate + tRNA(Asp) => PPi + AMP + Asp-tRNA(Asn) in the cytosol. L-Aspartyl-tRNA(Asn) synthetase (EC 6.1.1.23), encoded by unknown gene. PROTEIN_ASSOCIATION:Unknown;PROTEIN_CLASS:6.1.1.23
- ATP + H2O + L-Asparagine + Asp-tRNA(Asn) => H+ + ADP + Phosphate + L-Glutamate + Asn-tRNA(Asn) in the cytosol. L-Aspartyl-tRNA(Asn) amidotransferase (EC 6.3.5.6), encoded by smc01350 and smc01352 and smc01353. PROTEIN_ASSOCIATION:(gatB and gatA and gatC);PROTEIN_CLASS:6.3.5.6
- H+ + ATP + L-Glutamate + tRNA(Gln) => PPi + AMP + Glu-tRNA(Gln) in the cytosol. L-Glutamyl-tRNA(Gln) synthetase (EC 6.1.1.24), encoded by unknown gene. PROTEIN_ASSOCIATION:Unknown;PROTEIN_CLASS:6.1.1.23
- ATP + H2O + L-Glutamine + Glu-tRNA(Gln) => H+ + ADP + Phosphate + L-Glutamate + Gln-tRNA(Gln) in the cytosol. L-Glutamyl-tRNA(Gln) amidotransferase (EC 6.3.5.7), encoded by smc01350 and smc01352 and smc01353. PROTEIN_ASSOCIATION:(gatB and gatA and gatC);PROTEIN_CLASS:6.3.5.7
- H+ + ATP + L-Aspartate + tRNA(Asp) => PPi + AMP + L-Aspartyl-tRNA(Asp) in the cytosol. L-Aspartyl-tRNA(Asp) synthetase (EC 6.1.1.12, 6.1.1.23), encoded by smc01756. PROTEIN_ASSOCIATION:aspS;PROTEIN_CLASS:6.1.1.12
- H+ + ATP + L-Cysteine + tRNA(Cys) => PPi + AMP + L-Cysteinyl-tRNA(Cys) in the cytosol. L-Cysteinyl-tRNA(Cys) synthetase (EC 6.1.1.16), encoded by smc02551. PROTEIN_ASSOCIATION:cysS;PROTEIN_CLASS:6.1.1.16
- Glycine + H+ + ATP + tRNA(Gly) => PPi + AMP + Glycyl-tRNA(Gly) in the cytosol. L-Glycyl-tRNA(Gly) synthetase (EC 6.1.1.14), encoded by smc00851 and smc00855. PROTEIN_ASSOCIATION:(GlyS and GlyQ);PROTEIN_CLASS:6.1.1.14
- H+ + ATP + L-Isoleucine + tRNA(Ile) => PPi + AMP + L-Isoleucyl-tRNA(Ile) in the cytosol. L-Isoleucyl:tRNA(Ile) synthetase (EC 6.1.1.5), encoded by smc00908. PROTEIN_ASSOCIATION:ileS;PROTEIN_CLASS:6.1.1.5
- H+ + ATP + L-Leucine + tRNA(Leu) => PPi + AMP + L-Leucyl-tRNA in the cytosol. L-Leucyl-tRNA(Leu) synthetase (EC 6.1.1.4), encoded by smc02804. PROTEIN_ASSOCIATION:leuS;PROTEIN_CLASS:6.1.1.4
- H+ + ATP + L-Lysine + tRNA(Lys) => PPi + AMP + L-Lysyl-tRNA in the cytosol. L-Lysyl-tRNA(Lys) synthetase (EC 6.1.1.6), encoded by smc03173. PROTEIN_ASSOCIATION:lysS;PROTEIN_CLASS:6.1.1.6
- H+ + ATP + L-Methionine + tRNA(Met) => PPi + AMP + L-Methionyl-tRNA in the cytosol. L-Methionyl-tRNA(Met) synthetase (EC 6.1.1.10), encoded by smc01192. PROTEIN_ASSOCIATION:metG;PROTEIN_CLASS:6.1.1.10
- H+ + ATP + L-Phenylalanine + tRNA(Phe) => PPi + AMP + L-Phenylalanyl-tRNA(Phe) in the cytosol. L-Phenylalanyl-tRNA(Phe) synthetase (EC 6.1.1.20), encoded by smc00365 and smc00366. PROTEIN_ASSOCIATION:(PheS and PheT);PROTEIN_CLASS:6.1.1.20
- H+ + ATP + L-Proline + tRNA(Pro) => PPi + AMP + L-Prolyl-tRNA(Pro) in the cytosol. L-Prolyl-tRNA(Pro) synthetase (EC 6.1.1.15), encoded by smc01934. PROTEIN_ASSOCIATION:proS;PROTEIN_CLASS:6.1.1.15
- H+ + ATP + L-Serine + tRNA(Ser) => PPi + AMP + L-Seryl-tRNA(Ser) in the cytosol. L-Seryl-tRNA(Ser) synthetase (EC 6.1.1.11), encoded by smc02064. PROTEIN_ASSOCIATION:serS;PROTEIN_CLASS:6.1.1.11
- L-Threonine + H+ + ATP + tRNA(Thr) => PPi + AMP + L-Threonyl-tRNA(Thr) in the cytosol. L-Threonyl-tRNA(Thr) synthetase (EC 6.1.1.3), encoded by smc01010. PROTEIN_ASSOCIATION:thrS;PROTEIN_CLASS:6.1.1.3
- H+ + ATP + L-Tryptophan + tRNA(Trp) => PPi + AMP + L-Tryptophanyl-tRNA(Trp) in the cytosol. L-Tryptophanyl-tRNA(Trp) synthetase (EC 6.1.1.2), encoded by smc01121. PROTEIN_ASSOCIATION:trpS;PROTEIN_CLASS:6.1.1.2
- H+ + ATP + L-Tyrosine + tRNA(Tyr) => PPi + AMP + L-Tyrosyl-tRNA(Tyr) in the cytosol. L-Tyrosyl-tRNA(Tyr) synthetase (EC 6.1.1.1), encoded by smc00526. PROTEIN_ASSOCIATION:tyrS;PROTEIN_CLASS:6.1.1.1
- H+ + ATP + L-Valine + tRNA(Val) => PPi + AMP + L-Valyl-tRNA(Val) in the cytosol. L-Valyl-tRNA(Val) synthetase (EC 6.1.1.9), encoded by smc02080. PROTEIN_ASSOCIATION:valS;PROTEIN_CLASS:6.1.1.9
- H+ + ATP + L-Histidine + tRNA(His) => PPi + AMP + L-Histidyl-tRNA(His) in the cytosol. L-Histidyl-tRNA(His) synthetase (EC 6.1.1.21), encoded by smc00919. PROTEIN_ASSOCIATION:hisS;PROTEIN_CLASS:6.1.1.21